1328.24 (emmamglass/PATHGENN): Glyoxylate and dicarboxylate metabolism
Organism: Streptococcus anginosus
4 reactions and 7 genes.
The model file names no subsystems; reactions are grouped by the subsystem or pathway that their identifiers have in BiGG, VMH, KEGG or MetaCyc, so a group may be only a fragment of its pathway.
The model names genes by KEGG entries, such as hdl:HALDL1_14705. These are probably homologs, not this organism's own genes.

- H2O + 10-Formyltetrahydrofolate ⇌ Formate + H+ + Tetrahydrofolate in the cytosol. Formyltetrahydrofolate Hydrolase (EC 3.5.1.10), encoded by hdl:HALDL1_14705.
- NAD + Glycine + Tetrahydrofolate ⇌ NADH + CO2 + NH3 + 5-10-Methylenetetrahydrofolate in the cytosol. Aminomethyltransferase (EC 1.4.4.2, 1.8.1.4, 2.1.2.10), encoded by sans:DK43_05535.
- Ethylmalonyl-CoA + NADP ⇌ NADPH + CO2 + Crotonyl-CoA in the cytosol. Ethylmalonyl-Coa:Nadp+ Oxidoreductase (Decarboxylating) (EC 1.3.1.85), encoded by vin:AKJ08_0760.
- 2-Phosphoglycolate + H2O → Glycolate + Phosphate in the cytosol. Phosphoglycolate Phosphatase, Glyoxysomal (EC 3.1.3.18), encoded by suh:SAMSHR1132_05750 or stc:str0217 or tdf:H9L22_16180 or sans:DK43_00235.

Genes: hdl:HALDL1_14705, vin:AKJ08_0760, suh:SAMSHR1132_05750, stc:str0217, tdf:H9L22_16180, sans:DK43_00235, sans:DK43_05535